One subsystem of Generated by homology with MetaCyc database (JunGeng/Microbiota-D3), a genome-scale metabolic model of an organism or community that the file does not name: 3 reactions and 3 genes.

reaction | equation | compartment | EC | gene rule | PMID
galactitol-1-phosphate 5-dehydrogenase | galactitol 1-phosphate + NAD+ ⇌ keto-D-tagatose 6-phosphate + NADH + H+ | system | 1.1.1.251 | WP_024853094.1 | -
6-phosphotagatose kinase;D-tagatose-6-phosphate kinase | ATP + D-tagatofuranose 6-phosphate → ADP + H+ + D-tagatofuranose 1,6-bisphosphate | system | 2.7.1.144 | WP_024853093.1 | -
tagatose-1,6-bisphosphate aldolase;D-tagatose-1,6-bisphosphate aldolase;D-tagatose-1,6-diphosphate aldolase | D-tagatofuranose 1,6-bisphosphate → glycerone phosphate + D-glyceraldehyde 3-phosphate | system | 4.1.2.40 | WP_024853097.1 | -

Genes: WP_024853094.1, WP_024853093.1, WP_024853097.1

Subsystem: galactitol degradation